adenosine ribonucleotides de novo biosynthesis in Megasphaera elsdenii
Subsystem of Generated by homology with MetaCyc database (JunGeng/Microbiota-D3), a genome-scale metabolic model of Megasphaera elsdenii. It holds 3 reactions and 3 genes.

1. adenylosuccinate synthetase;adenylosuccinate synthase, EC 6.3.4.4
   GTP + IMP + L-aspartate -> adenylo-succinate + GDP + 2 H+ + phosphate  (system)
   Genes: WP_036205197.1

2. adenylosuccinate lyase, EC 4.3.2.2
   adenylo-succinate <-> AMP + fumarate  (system)
   Genes: WP_022498349.1

3. adenylate kinase;AMP kinase, EC 2.7.4.3
   AMP + ATP <-> 2 ADP  (system)
   Genes: WP_014015756.1